Cardiolipin Biosynthesis CL(16:0/18:2(9Z,12Z)/20:4(5Z,8Z,11Z,14Z)/18:2(9Z,12Z)) (SMP0068740, PW069753)

Organism: Mus musculus
Category: Metabolic

Steps:
1. NADH + Dihydroxyacetone phosphate + Hydrogen Ion => NAD + Glycerol 3-phosphate; catalyst: Glycerol-3-phosphate dehydrogenase [NAD(+)], cytoplasmic (Gpd1)
2. Palmityl-CoA + Glycerol 3-phosphate => Coenzyme A + LPA(16:0/0:0); catalyst: Glycerol-3-phosphate acyltransferase 1, mitochondrial (Gpam)
3. Linoleoyl-CoA + LPA(16:0/0:0) => Coenzyme A + PA(16:0/18:2(9Z,12Z)); catalyst: 1-acyl-sn-glycerol-3-phosphate acyltransferase epsilon (Agpat5)
4. Transport: PA(16:0/18:2(9Z,12Z)) [Mitochondrial Outer Membrane] => PA(16:0/18:2(9Z,12Z)) [Mitochondrial Inner Membrane]
5. Cytidine triphosphate + PA(16:0/18:2(9Z,12Z)) => CDP-DG(16:0/18:2(9Z,12Z)) + Pyrophosphate; catalyst: Phosphatidate cytidylyltransferase 2 (Cds2); EC 2.7.7.41
6. CDP-DG(16:0/18:2(9Z,12Z)) + Glycerol 3-phosphate => Cytidine monophosphate + PGP(16:0/18:2(9Z,12Z)); catalyst: CDP-diacylglycerol--glycerol-3-phosphate 3-phosphatidyltransferase, mitochondrial (Pgs1); EC 2.7.8.5
7. Water + PGP(16:0/18:2(9Z,12Z)) => PG(16:0/18:2(9Z,12Z)) + Phosphate; catalyst: Phosphatidylglycerophosphatase and protein-tyrosine phosphatase 1 (Ptpmt1)
8. CDP-DG(20:4(5Z,8Z,11Z,14Z)/18:2(9Z,12Z)) + PG(16:0/18:2(9Z,12Z)) => Cytidine monophosphate + CL(16:0/18:2(9Z,12Z)/20:4(5Z,8Z,11Z,14Z)/18:2(9Z,12Z)); catalyst: Cardiolipin synthase (CMP-forming) (Crls1)

Linked pathways:
Glycolysis via Dihydroxyacetone phosphate

Proteins:
Glycerol-3-phosphate acyltransferase 1, mitochondrial (Gpam, Q61586); Phosphatidylglycerophosphatase and protein-tyrosine phosphatase 1 (Ptpmt1, Q66GT5); CDP-diacylglycerol--glycerol-3-phosphate 3-phosphatidyltransferase, mitochondrial (Pgs1, Q8BHF7); Phosphatidate cytidylyltransferase 2 (Cds2, Q99L43); 1-acyl-sn-glycerol-3-phosphate acyltransferase epsilon (Agpat5, Q9D1E8); Cardiolipin synthase (CMP-forming) (Crls1, Q80ZM8); Glycerol-3-phosphate dehydrogenase [NAD(+)], cytoplasmic (Gpd1, P13707)

Metabolites:
CDP-DG(16:0/18:2(9Z,12Z)); CDP-DG(20:4(5Z,8Z,11Z,14Z)/18:2(9Z,12Z)); CL(16:0/18:2(9Z,12Z)/20:4(5Z,8Z,11Z,14Z)/18:2(9Z,12Z)); Coenzyme A; Cytidine monophosphate; Cytidine triphosphate; Dihydroxyacetone phosphate; Glycerol 3-phosphate; Hydrogen Ion; LPA(16:0/0:0); Linoleoyl-CoA; NAD; NADH; PA(16:0/18:2(9Z,12Z)); PG(16:0/18:2(9Z,12Z)); PGP(16:0/18:2(9Z,12Z)); Palmityl-CoA; Phosphate; Pyrophosphate; Water

Summary:
Cardiolipin (CL) is an important component of the inner mitochondrial membrane where it constitutes about 20% of the total lipid composition. It is essential for the optimal function of numerous enzymes that are involved in mitochondrial energy metabolism (Wikipedia). Cardiolipin biosynthesis occurs mainly in the mitochondria, but there also exists an alternative synthesis route for CDP-diacylglycerol that takes place in the endoplasmic reticulum. This second route may supplement this pathway. All membrane-localized enzymes are coloured dark green in the image. First, dihydroxyacetone phosphate (or glycerone phosphate) from glycolysis is used by the cytosolic enzyme glycerol-3-phosphate dehydrogenase [NAD(+)] to synthesize sn-glycerol 3-phosphate. Second, the mitochondrial outer membrane enzyme glycerol-3-phosphate acyltransferase esterifies an acyl-group to the sn-1 position of sn-glycerol 3-phosphate to form 1-acyl-sn-glycerol 3-phosphate (lysophosphatidic acid or LPA). Third, the enzyme 1-acyl-sn-glycerol-3-phosphate acyltransferase converts LPA into phosphatidic acid (PA or 1,2-diacyl-sn-glycerol 3-phosphate) by esterifying an acyl-group to the sn-2 position of the glycerol backbone. PA is then transferred to the inner mitochondrial membrane to continue cardiolipin synthesis. Fourth, magnesium-dependent phosphatidate cytidylyltransferase catalyzes the conversion of PA into CDP-diacylglycerol. Fifth, CDP-diacylglycerol--glycerol-3-phosphate 3-phosphatidyltransferase synthesizes phosphatidylglycerophosphate (PGP). Sixth, phosphatidylglycerophosphatase and protein-tyrosine phosphatase dephosphorylates PGP to form phosphatidylglycerol (PG). Last, cardiolipin synthase catalyzes the synthesis of cardiolipin by transferring a phosphatidyl group from a second CDP-diacylglycerol to PG. It requires a divalent metal cation cofactor.